Glycerophospholipid metabolism in an organism or community that the file does not name
Subsystem of unknown_taxon_SEED_model (freiburgermsu/CommScores), a genome-scale metabolic model of an organism or community that the file does not name. It holds 5 reactions and 6 genes.
The model file names no subsystems; reactions are grouped by the subsystem or pathway that their identifiers have in BiGG, VMH, KEGG or MetaCyc, so a group may be only a fragment of its pathway.

- H2O + Glycerophosphocholine → H+ + Glycerol-3-phosphate + Choline in the cytosol. sn-Glycero-3-phosphocholine glycerophosphohydrolase (EC 3.1.4.2, 3.1.4.46), encoded by PAg2_S8_assembly.RAST.CDS.2687 or PAg2_S8_assembly.RAST.CDS.2687_mRNA.
- NADP + Glycerol-3-phosphate ⇌ NADPH + H+ + Glycerone-phosphate in the cytosol. sn-Glycerol-3-phosphate:NADP+ 2-oxidoreductase (EC 1.1.1.94), encoded by PAg2_S8_assembly.RAST.CDS.4173 or PAg2_S8_assembly.RAST.CDS.4173_mRNA.
- NAD + Glycerol-3-phosphate ⇌ NADH + H+ + Glycerone-phosphate in the cytosol. sn-Glycerol-3-phosphate:NAD+ 2-oxidoreductase (EC 1.1.1.8, 1.1.1.94), encoded by PAg2_S8_assembly.RAST.CDS.4173 or PAg2_S8_assembly.RAST.CDS.4173_mRNA.
- FAD + H+ + Glycerol-3-phosphate ⇌ Glycerone-phosphate + FADH2 in the cytosol. sn-Glycerol-3-phosphate:(acceptor) 2-oxidoreductase (EC 1.1.5.3, 1.1.99.5), encoded by PAg2_S8_assembly.RAST.CDS.2713 or PAg2_S8_assembly.RAST.CDS.2713_mRNA.
- H2O + Glycerophosphoethanolamine → H+ + Glycerol-3-phosphate + Aminoethanol in the cytosol. sn-Glycero-3-phosphoethanolamine glycerophosphohydrolase (EC 3.1.4.2, 3.1.4.46), encoded by PAg2_S8_assembly.RAST.CDS.2687 or PAg2_S8_assembly.RAST.CDS.2687_mRNA.